Lactobacillus backii strain TMW 1.2002 (Tjmoutinho/Lactobacillus): One carbon pool by folate
Organism: Loigolactobacillus backii
11 reactions and 8 genes.
The model file names no subsystems; reactions are grouped by the subsystem or pathway that their identifiers have in BiGG, VMH, KEGG or MetaCyc, so a group may be only a fragment of its pathway.

1. 5-methyltetrahydrofolate:NADP+ oxidoreductase, EC 1.5.1.20
   NADP + 5-Methyltetrahydrofolate <-> NADPH + H+ + 5-10-Methylenetetrahydrofolate  (cytosol)
   Genes: 375175_._23_._peg_._87

2. 5,10-methylenetetrahydrofolate:NADP+ oxidoreductase, EC 1.5.1.5
   NADP + 5-10-Methylenetetrahydrofolate <-> NADPH + 5-10-Methenyltetrahydrofolate  (cytosol)
   Genes: 375175_._23_._peg_._1464 and 375175_._23_._peg_._1464

3. 5,10-Methenyltetrahydrofolate 5-hydrolase(decyclizing), EC 3.5.4.9
   H2O + 5-10-Methenyltetrahydrofolate <-> H+ + 10-Formyltetrahydrofolate  (cytosol)
   Genes: 375175_._23_._peg_._1619 or (375175_._23_._peg_._1464 and 375175_._23_._peg_._1464)

4. Formate:tetrahydrofolate ligase (ADP-forming), EC 6.3.4.3
   ATP + Formate + Tetrahydrofolate <-> ADP + Phosphate + 10-Formyltetrahydrofolate  (cytosol)
   Genes: 375175_._23_._peg_._1619

5. rxn03005, EC 2.1.2.2
   2 H+ + Tetrahydrofolate + N-Formyl-GAR <-> H2O + 5-10-Methenyltetrahydrofolate + GAR  (cytosol)
   Genes: 375175_._23_._peg_._455

6. S-Aminomethyldihydrolipoylprotein:(6S)-tetrahydrofolate aminomethyltransferase (ammonia-forming), EC 2.1.2.10
   H2O + 5-10-Methenyltetrahydrofolate <-> H+ + 5-Formyltetrahydrofolate  (cytosol)
   Genes: 375175_._23_._peg_._455

7. 5-Formyltetrahydrofolate:L-glutamate N-formiminotransferase, EC 2.1.2.5
   L-Glutamate + 5-Formyltetrahydrofolate <-> H+ + Tetrahydrofolate + N-Formyl-L-glutamate  (cytosol)
   Genes: 375175_._23_._peg_._1477

8. 5,6,7,8-Tetrahydrofolate:NADP+ oxidoreductase, EC 1.5.1.3
   NADP + Tetrahydrofolate <-> NADPH + H+ + Dihydrofolate  (cytosol)
   Genes: 375175_._23_._peg_._1573 or 375175_._23_._peg_._2348

9. Dihydrofolate:NADP+ oxidoreductase, EC 1.5.1.3
   NADP + Dihydrofolate <-> NADPH + H+ + Folate  (cytosol)
   Genes: 375175_._23_._peg_._1573 or 375175_._23_._peg_._2348

10. 5-Formyltetrahydrofolate cyclo-ligase (ADP-forming), EC 6.3.3.2
   ATP + 5-Formyltetrahydrofolate -> ADP + Phosphate + 5-10-Methenyltetrahydrofolate  (cytosol)
   Genes: 375175_._23_._peg_._1821

11. 5-methyltetrahydrofolate:NAD+ oxidoreductase, EC 1.5.1.20
   NAD + 5-Methyltetrahydrofolate <-> NADH + H+ + 5-10-Methylenetetrahydrofolate  (cytosol)
   Genes: 375175_._23_._peg_._87

Genes: 375175_._23_._peg_._87, 375175_._23_._peg_._1464, 375175_._23_._peg_._1477, 375175_._23_._peg_._1619, 375175_._23_._peg_._1821, 375175_._23_._peg_._455, 375175_._23_._peg_._1573, 375175_._23_._peg_._2348